One subsystem of Path2Models BMID000000140709, a genome-scale metabolic model of Ochrobactrum anthropi (strain ATCC 49188 / DSM 6882 / NCTC 12168): 16 reactions and 21 genes.
The model assigns no subsystems; reactions are grouped by the KEGG pathway of their KEGG reaction, so a group may be only a fragment of its pathway. Arrows are two-way because the pipeline did not curate directions.

reaction | equation | compartment | EC | gene rule | PMID
Biotinyl-5'-AMP:apo-[carboxylase] ligase (AMP-forming) | H(+) + AMP + Holo-[carboxylase] <=> biotinyl-5'-AMP + Apo-[carboxylase] | intracellular | 6.3.4.10, 6.3.4.11, 6.3.4.15, 6.3.4.9 | Oant_2409 | -
biotin:CoA ligase (AMP-forming) | H(+) + ATP + biotin <=> diphosphate(3-) + biotinyl-5'-AMP | intracellular | 6.2.1.11, 6.3.4.10, 6.3.4.11, 6.3.4.15, 6.3.4.9 | Oant_2409 | -
6-Carboxyhyxanoate:CoA ligase (AMP-forming) | diphosphate(3-) + AMP + pimeloyl-CoA(5-) <=> CoA + pimelate(2-) + ATP | intracellular | 6.2.1.14 | MetaCyc_GJIT_2873_MONOMER | -
dethiobiotin:sulfur sulfurtransferase | 2 H(+) + dethiobiotin(1-) + 2 S-adenosyl-L-methionine + 2 e(-) + a sulfur acceptor <=> biotin + 2 5'-deoxyadenosine + 2 L-methionine zwitterion | intracellular | 2.8.1.6 | Oant_2823 | -
7,8-Diaminononanoate:carbon-dioxide cyclo-ligase | 3 H(+) + dethiobiotin(1-) + ADP + phosphate <=> 7,8-diaminononanoate cation + CO(2) + ATP | intracellular | 6.3.3.3 | Oant_2821 or MetaCyc_GJIT_2872_MONOMER | -
6-Carboxyhexanoyl-CoA:L-alanine C-carboxyhexanoyltransferase (decarboxylating) | H(+) + L-alanine zwitterion + pimeloyl-CoA(5-) <=> 8-amino-7-oxononanoic acid zwitterion + CoA + CO(2) | intracellular | 2.3.1.47 | Oant_2822 or MetaCyc_GJIT_2873_MONOMER | -
S-Adenosyl-L-methionine:8-amino-7-oxononanoate aminotransferase | 8-amino-7-oxononanoic acid zwitterion + S-adenosyl-L-methionine <=> 7,8-diaminononanoate cation + S-adenosyl-4-methylthio-2-oxobutanoate | intracellular | 2.6.1.62 | Oant_2820 or MetaCyc_GJIT_2871_MONOMER | -
RXN-11484.c | 8-amino-7-oxononanoic acid zwitterion + CO(2) + holo-[acyl-carrier protein] <=> Pimelyl-[acyl-carrier protein] + L-alanine zwitterion | intracellular | 2.3.1.47 | Oant_2822 | -
glutaryl-[acp]-methyl-ester:malonyl-[acyl-carrier protein] C-acyltransferase (decarboxylating) | CO(2) + holo-[acyl-carrier protein] + 3-Ketopimeloyl-[acp] methyl ester <=> carboxyacetyl-[acyl-carrier protein] + Glutaryl-[acp] methyl ester | intracellular | 2.3.1.179, 2.3.1.41 | Oant_0740 or Oant_0573 or Oant_2372 or Oant_2373 | -
glutaryl-[acp]-methyl-ester:NADP+ oxidoreductase | H(+) + NADPH + Enoylglutaryl-[acp] methyl ester <=> NADP(+) + Glutaryl-[acp] methyl ester | intracellular | 1.3.1.10 | Oant_0535 or Oant_0741 | -
3-hydroxyglutaryl-[acp]-methyl-ester:NADP+ oxidoreductase | H(+) + NADPH + 3-Ketoglutaryl-[acp] methyl ester <=> NADP(+) + 3-Hydroxyglutaryl-[acp] methyl ester | intracellular | 1.1.1.100 | Oant_0571 or Oant_0879 or Oant_1287 or Oant_2101 or Oant_3448 or Oant_3955 | -
3-hydroxyglutaryl-[acp]-methyl-ester hydro-lyase | H2O + Enoylglutaryl-[acp] methyl ester <=> 3-Hydroxyglutaryl-[acp] methyl ester | intracellular | 4.2.1.59 | Oant_2038 | -
3-hydroxypimeloyl-[acp]-methyl-ester:NADP+ oxidoreductase | H(+) + NADPH + 3-Ketopimeloyl-[acp] methyl ester <=> NADP(+) + 3-Hydroxypimeloyl-[acp] methyl ester | intracellular | 1.1.1.100 | Oant_0571 or Oant_0879 or Oant_1287 or Oant_2101 or Oant_3448 or Oant_3955 | -
3-hydroxypimeloyl-[acp]-methyl-ester hydro-lyase | H2O + Enoylpimeloyl-[acp] methyl ester <=> 3-Hydroxypimeloyl-[acp] methyl ester | intracellular | 4.2.1.59 | Oant_2038 | -
pimelyl-[acyl-carrier protein]-methyl-ester:NADP+ oxidoreductase | H(+) + NADPH + Enoylpimeloyl-[acp] methyl ester <=> Pimelyl-[acyl-carrier protein] methyl ester + NADP(+) | intracellular | 1.3.1.10 | Oant_0535 or Oant_0741 | -
malonyl-[acyl-carrier protein]-methyl-ester:malonyl-[acyl-carrier protein] C-acyltransferase | CO(2) + holo-[acyl-carrier protein] + 3-Ketoglutaryl-[acp] methyl ester <=> carboxyacetyl-[acyl-carrier protein] + Malonyl-[acp] methyl ester | intracellular | 2.3.1.179, 2.3.1.41 | Oant_0740 or Oant_0573 or Oant_2372 or Oant_2373 | -

Subsystem: Biotin metabolism